One subsystem of 2775506928_genes (wtscott31/megasphaera-mjr8396c-gem), a genome-scale metabolic model of Megasphaera sp. MJR8396C: 79 reactions and 11 genes.

1. Succinyl-CoA:acetyl-CoA C-acyltransferase, EC 2.3.1.16, 2.3.1.9
   CoA + 3-Oxoadipyl-CoA -> Acetyl-CoA + Succinyl-CoA  (cytosol)
   Genes: 2776382512 or 2776382513
   KEGG R00829; MetaNetX MNXR94967

2. Acetyl-CoA:acetyl-CoA C-acetyltransferase, EC 2.3.1.16, 2.3.1.9
   2 Acetyl-CoA <-> CoA + Acetoacetyl-CoA  (cytosol)
   Genes: 2776382512 or 2776382513
   KEGG R00238; MetaNetX MNXR95194

3. (S)-3-Hydroxybutanoyl-CoA:NAD+ oxidoreductase, EC 1.1.1.35
   NAD + (S)-3-Hydroxybutyryl-CoA <-> H+ + NADH + Acetoacetyl-CoA  (cytosol)
   Genes: 2776381615
   KEGG R01975; MetaNetX MNXR100541

4. acetyl-CoA:propanoyl-CoA 2-C-acetyltransferase, EC 2.3.1.16, 2.3.1.9
   Acetyl-CoA + Propionyl-CoA <-> CoA + 2-Methylacetoacetyl-CoA  (cytosol)
   Genes: 2776382512 or 2776382513
   KEGG R00927; MetaNetX MNXR95195

5. butanoyl-CoA:acetyl-CoA C-butanoyltransferase, EC 2.3.1.16, 2.3.1.9
   Acetyl-CoA + Butyryl-CoA <-> CoA + 3-Oxohexanoyl-CoA  (cytosol)
   Genes: 2776382512 or 2776382513
   KEGG R01177; MetaNetX MNXR95196

6. (S)-Hydroxyhexanoyl-CoA:NAD+ oxidoreductase, EC 1.1.1.35
   NAD + (S)-Hydroxyhexanoyl-CoA <-> H+ + NADH + 3-Oxohexanoyl-CoA  (cytosol)
   Genes: 2776381615
   KEGG R04748; MetaNetX MNXR100543

7. Octanoyl-CoA:acetyl-CoA C-acyltransferase, EC 2.3.1.16, 2.3.1.9
   Acetyl-CoA + Octanoyl-CoA <-> CoA + 3-Oxodecanoyl-CoA  (cytosol)
   Genes: 2776382512 or 2776382513
   KEGG R03778; MetaNetX MNXR95198

8. (S)-Hydroxydecanoyl-CoA:NAD+ oxidoreductase, EC 1.1.1.35
   NAD + (S)-Hydroxydecanoyl-CoA <-> H+ + NADH + 3-Oxodecanoyl-CoA  (cytosol)
   Genes: 2776381615
   KEGG R04743; MetaNetX MNXR100545

9. myristoyl-CoA:acetylCoA C-myristoyltransferase, EC 2.3.1.16, 2.3.1.9
   Acetyl-CoA + Myristoyl-CoA <-> CoA + 3-Oxopalmitoyl-CoA  (cytosol)
   Genes: 2776382512 or 2776382513
   KEGG R03991; MetaNetX MNXR95203

10. (S)-3-Hydroxyhexadecanoyl-CoA:NAD+ oxidoreductase, EC 1.1.1.35
   NAD + (S)-3-Hydroxyhexadecanoyl-CoA <-> H+ + NADH + 3-Oxopalmitoyl-CoA  (cytosol)
   Genes: 2776381615
   KEGG R04737; MetaNetX MNXR100548

11. Decanoyl-CoA:acetyl-CoA C-acyltransferase, EC 2.3.1.16, 2.3.1.9
   Acetyl-CoA + Decanoyl-CoA <-> CoA + 3-Oxododecanoyl-CoA  (cytosol)
   Genes: 2776382512 or 2776382513
   KEGG R04742; MetaNetX MNXR95200

12. (S)-3-Hydroxydodecanoyl-CoA:NAD+ oxidoreductase, EC 1.1.1.35
   NAD + (S)-3-Hydroxydodecanoyl-CoA <-> H+ + NADH + 3-Oxododecanoyl-CoA  (cytosol)
   Genes: 2776381615
   KEGG R04741; MetaNetX MNXR100546

13. Hexanoyl-CoA:acetyl-CoA C-acyltransferase, EC 2.3.1.16, 2.3.1.9
   Acetyl-CoA + Hexanoyl-CoA <-> CoA + 3-Oxooctanoyl-CoA  (cytosol)
   Genes: 2776382512 or 2776382513
   KEGG R04747; MetaNetX MNXR109092

14. (S)-Hydroxyoctanoyl-CoA:NAD+ oxidoreductase, EC 1.1.1.35
   NAD + (S)-Hydroxyoctanoyl-CoA <-> H+ + NADH + 3-Oxooctanoyl-CoA  (cytosol)
   Genes: 2776381615
   KEGG R04745; MetaNetX MNXR100544

15. rxn03796, EC 2.3.1.16, 2.3.1.9
   CoA + Benzoyl acetyl-CoA <-> H+ + Acetyl-CoA + Benzoyl-CoA  (cytosol)
   Genes: 2776382512 or 2776382513
   KEGG R05506; MetaNetX MNXR109642

16. Acyl-CoA:acetyl-CoA C-acyltransferase, EC 2.3.1.16, 2.3.1.9
   Acetyl-CoA + Acyl-CoA <-> CoA + 3-Oxoacyl-CoA  (cytosol)
   Genes: 2776382512 or 2776382513
   KEGG R00391; MetaNetX MNXR100928

17. (3S)-3-Hydroxyacyl-CoA:NAD+ oxidoreductase, EC 1.1.1.35
   NAD + (S)-3-Hydroxyacyl-CoA <-> H+ + NADH + 3-Oxoacyl-CoA  (cytosol)
   Genes: 2776381615
   KEGG R01778; MetaNetX MNXR100551

18. Lauroyl-CoA:acetyl-CoA C-acyltransferase, EC 2.3.1.16, 2.3.1.9
   Acetyl-CoA + Lauroyl-CoA <-> CoA + 3-Oxotetradecanoyl-CoA  (cytosol)
   Genes: 2776382512 or 2776382513
   KEGG R03858; MetaNetX MNXR95201

19. (S)-3-Hydroxytetradecanoyl-CoA:NAD+ oxidoreductase, EC 1.1.1.35
   H+ + NADH + 3-Oxotetradecanoyl-CoA -> NAD + (S)-3-Hydroxytetradecanoyl-CoA  (cytosol)
   Genes: 2776381615
   KEGG R04739; MetaNetX MNXR100547

20. (S)-3-Hydroxytetradecanoyl-CoA hydro-lyase, EC 4.2.1.74
   (S)-3-Hydroxytetradecanoyl-CoA <-> H2O + (2E)-Tetradecenoyl-CoA  (cytosol)
   Genes: 2776381616
   KEGG R04740; MetaNetX MNXR97891

21. Tetradecanoyl-CoA:(acceptor) 2,3-oxidoreductase, EC 1.3.8.7
   H+ + FAD + Myristoyl-CoA <-> FADH2 + (2E)-Tetradecenoyl-CoA  (cytosol)
   Genes: 2776381470 or 2776382342 or 2776382577 or 2776383301 or 2776383347 or 2776383399
   KEGG R03990; MetaNetX MNXR95300

22. rxn07681, EC 2.3.1.16, 2.3.1.9
   Acetyl-CoA + OPC6-CoA <-> CoA + 3-Oxo-OPC8-CoA  (cytosol)
   Genes: 2776382512 or 2776382513
   KEGG R07891; MetaNetX MNXR111474

23. rxn07680, EC 1.1.1.35
   NAD + 3-Hydroxy-OPC8-CoA <-> H+ + NADH + 3-Oxo-OPC8-CoA  (cytosol)
   Genes: 2776381615
   KEGG R07890; MetaNetX MNXR111473

24. rxn07685, EC 2.3.1.16, 2.3.1.9
   Acetyl-CoA + OPC4-CoA <-> CoA + 3-Oxo-OPC6-CoA  (cytosol)
   Genes: 2776382512 or 2776382513
   KEGG R07895; MetaNetX MNXR111478

25. rxn07684, EC 1.1.1.35
   NAD + 3-Hydroxy-OPC6-CoA <-> H+ + NADH + 3-Oxo-OPC6-CoA  (cytosol)
   Genes: 2776381615
   KEGG R07894; MetaNetX MNXR111477

26. rxn07689, EC 2.3.1.16, 2.3.1.9
   Acetyl-CoA + (+)-7-Isojasmonic acid CoA <-> CoA + 3-Oxo-OPC4-CoA  (cytosol)
   Genes: 2776382512 or 2776382513
   KEGG R07899; MetaNetX MNXR111482

27. rxn07688, EC 1.1.1.35
   NAD + 3-Hydroxy-OPC4-CoA <-> H+ + NADH + 3-Oxo-OPC4-CoA  (cytosol)
   Genes: 2776381615
   KEGG R07898; MetaNetX MNXR111481

28. rxn07727, EC 2.3.1.16, 2.3.1.9
   Acetyl-CoA + (4Z,7Z,10Z,13Z,16Z,19Z)-Docosahexaenoyl-CoA <-> CoA + (6Z,9Z,12Z,15Z,18Z,21Z)-3-Oxotetracosahexa-6,9,12,15,18,21-enoyl-CoA  (cytosol)
   Genes: 2776382512 or 2776382513
   KEGG R07937; MetaNetX MNXR111520

29. rxn07726, EC 1.1.1.35, 1.1.1.211
   NAD + (6Z,9Z,12Z,15Z,18Z,21Z)-3-Hydroxytetracosahexa-6,9,12,15,18,21- enoyl-CoA <-> H+ + NADH + (6Z,9Z,12Z,15Z,18Z,21Z)-3-Oxotetracosahexa-6,9,12,15,18,21-enoyl-CoA  (cytosol)
   Genes: 2776381615
   KEGG R07936; MetaNetX MNXR111519

30. rxn07743, EC 2.3.1.16, 2.3.1.9
   Acetyl-CoA + (4Z,7Z,10Z,13Z,16Z)-Docosapentaenoyl-CoA <-> CoA + (6Z,9Z,12Z,15Z,18Z)-3-Oxotetracosapenta-6,9,12,15,18-enoyl-CoA  (cytosol)
   Genes: 2776382512 or 2776382513
   KEGG R07953; MetaNetX MNXR111536

31. rxn07742, EC 1.1.1.35, 1.1.1.211
   NAD + (6Z,9Z,12Z,15Z,18Z)-3-Hydroxytetracosapenta-6,9,12,15,18-enoyl-CoA <-> H+ + NADH + (6Z,9Z,12Z,15Z,18Z)-3-Oxotetracosapenta-6,9,12,15,18-enoyl-CoA  (cytosol)
   Genes: 2776381615
   KEGG R07952; MetaNetX MNXR111535

32. 7-methyl-3-oxo-6-octenoyl-CoA:acetyl-CoA C-acyltransferase, EC 2.3.1.16, 2.3.1.9
   CoA + 7-Methyl-3-oxo-6-octenoyl-CoA <-> Acetyl-CoA + 5-Methylhex-4-enoyl-CoA  (cytosol)
   Genes: 2776382512 or 2776382513
   KEGG R08091; MetaNetX MNXR111670

33. 3-methylcrotonyl-CoA:acetyl-CoA C-acyltransferase, EC 2.3.1.16, 2.3.1.9
   CoA + 5-Methyl-3-oxo-4-hexenoyl-CoA <-> H+ + Acetyl-CoA + Dimethylacryloyl-CoA  (cytosol)
   Genes: 2776382512 or 2776382513
   KEGG R08095; MetaNetX MNXR111674

34. 3-Hydroxyisopentyl-CoA hydro-lyase, EC 4.2.1.17
   3-Hydroxyisovaleryl-CoA <-> H2O + H+ + Dimethylacryloyl-CoA  (cytosol)
   Genes: 2776381616
   KEGG R04137; MetaNetX MNXR97882

35. 2-Methylpropanoyl-CoA:oxygen 2,3-oxidoreductase, EC 1.3.8.1
   O2 + 2 Isobutyryl-CoA -> 2 H2O + 2 Methacrylyl-CoA  (cytosol)
   Genes: 2776381470 or 2776381647 or 2776382342 or 2776382577 or 2776383301 or 2776383347 or 2776383399

36. (S)-3-Hydroxyisobutyryl-CoA hydro-lyase, EC 4.2.1.150
   H2O + Methacrylyl-CoA <-> (S)-3-Hydroxyisobutyryl-CoA  (cytosol)
   Genes: 2776381616
   MetaNetX MNXR97885

37. Enoyl-CoA hydratase, EC 4.2.1.17
   H2O + H+ + Methacrylyl-CoA <-> 3-Hydroxyisobutyryl-CoA  (cytosol)
   Genes: 2776381616

38. (S)-3-Hydroxybutanoyl-CoA hydro-lyase, EC 4.2.1.55
   (S)-3-Hydroxybutyryl-CoA <-> H2O + Crotonyl-CoA  (cytosol)
   Genes: 2776381616
   KEGG R03026; MetaNetX MNXR97883

39. Butanoyl-CoA:oxygen 2-oxidoreductase, EC 1.3.8.1
   FADH2 + Crotonyl-CoA -> H+ + FAD + Butyryl-CoA  (cytosol)
   Genes: 2776381470 or 2776381647 or 2776382342 or 2776382577 or 2776383301 or 2776383347 or 2776383399
   KEGG R01175; MetaNetX MNXR95302

40. (3R)-3-Hydroxybutanoyl-CoA hydro-lyase, EC 4.2.1.55
   (R)-3-Hydroxybutanoyl-CoA <-> H2O + Crotonyl-CoA  (cytosol)
   Genes: 2776381616
   KEGG R03027; MetaNetX MNXR107898

41. rxn03874, EC 4.2.1.55
   H2O + H+ + Crotonyl-CoA <-> 3-Hydroxybutanoyl-CoA  (cytosol)
   Genes: 2776381616
   KEGG R05595; MetaNetX MNXR109706

42. 3-Hydroxypropionyl-CoA hydro-lyase, EC 4.2.1.116
   3-Hydroxypropanoyl-CoA <-> H2O + Acrylyl-CoA  (cytosol)
   Genes: 2776381616
   KEGG R03045; MetaNetX MNXR100691

43. (S)-2-methylbutanoyl-CoA:oxygen 2,3-oxidoreductase, EC 1.3.8.1
   O2 + 2 2-Methylbutyryl-CoA -> 2 H2O + 2 Tiglyl-CoA  (cytosol)
   Genes: 2776381470 or 2776381647 or 2776382342 or 2776382577 or 2776383301 or 2776383347 or 2776383399

44. (2S,3S)-3-Hydroxy-2-methylbutanoyl-CoA hydro-liase, EC 4.2.1.150
   2-methyl-3-hydroxy-butyryl-CoA <-> H2O + Tiglyl-CoA  (cytosol)
   Genes: 2776381616
   KEGG R04204; MetaNetX MNXR97894

45. Enoyl-CoA-hydratase-1, EC 4.2.1.17
   H2O + H+ + Tiglyl-CoA <-> 3-Hydroxy-2-methyl-butyryl-CoA  (cytosol)
   Genes: 2776381616

46. Octanoyl-CoA:oxygen 2-oxidoreductase, EC 1.3.8.7
   H+ + FAD + Octanoyl-CoA <-> FADH2 + (2E)-Octenoyl-CoA  (cytosol)
   Genes: 2776381470 or 2776382342 or 2776382577 or 2776383301 or 2776383347 or 2776383399
   KEGG R03777; MetaNetX MNXR95304

47. (S)-Hydroxyoctanoyl-CoA hydro-lyase, EC 4.2.1.74
   (S)-Hydroxyoctanoyl-CoA <-> H2O + (2E)-Octenoyl-CoA  (cytosol)
   Genes: 2776381616
   KEGG R04746; MetaNetX MNXR97888

48. Lauroyl-CoA:(acceptor) 2,3-oxidoreductase, EC 1.3.8.7
   H+ + FAD + Lauroyl-CoA <-> FADH2 + (2E)-Dodecenoyl-CoA  (cytosol)
   Genes: 2776381470 or 2776382342 or 2776382577 or 2776383301 or 2776383347 or 2776383399
   KEGG R03857; MetaNetX MNXR95299

49. (S)-3-Hydroxydodecanoyl-CoA hydro-lyase, EC 4.2.1.74
   (S)-3-Hydroxydodecanoyl-CoA <-> H2O + (2E)-Dodecenoyl-CoA  (cytosol)
   Genes: 2776381616
   KEGG R04170; MetaNetX MNXR97890

50. 3-Methylbutanoyl-CoA:(acceptor) 2,3-oxidoreductase, EC 1.3.8.4
   H+ + FAD + Isovaleryl-CoA -> FADH2 + Dimethylacryloyl-CoA  (cytosol)
   Genes: 2776381470 or 2776381647 or 2776382342 or 2776382577 or 2776383301 or 2776383347 or 2776383399
   KEGG R04095; MetaNetX MNXR95318

51. (S)-3-Hydroxyhexadecanoyl-CoA hydro-lyase, EC 4.2.1.74
   (S)-3-Hydroxyhexadecanoyl-CoA <-> H2O + (2E)-Hexadecenoyl-CoA  (cytosol)
   Genes: 2776381616
   KEGG R04738; MetaNetX MNXR97892

52. (S)-Hydroxydecanoyl-CoA hydro-lyase, EC 4.2.1.74
   (S)-Hydroxydecanoyl-CoA <-> H2O + (2E)-Decenoyl-CoA  (cytosol)
   Genes: 2776381616
   KEGG R04744; MetaNetX MNXR97889

53. Decanoyl-CoA:(acceptor) 2,3-oxidoreductase, EC 1.3.8.7
   H+ + FAD + Decanoyl-CoA <-> FADH2 + (2E)-Decenoyl-CoA  (cytosol)
   Genes: 2776381470 or 2776382342 or 2776382577 or 2776383301 or 2776383347 or 2776383399
   KEGG R04754; MetaNetX MNXR109095

54. (S)-Hydroxyhexanoyl-CoA hydro-lyase, EC 4.2.1.74
   (S)-Hydroxyhexanoyl-CoA <-> H2O + (2E)-Hexenoyl-CoA  (cytosol)
   Genes: 2776381616
   KEGG R04749; MetaNetX MNXR97886

55. Hexanoyl-CoA:(acceptor) 2,3-oxidoreductase, EC 1.3.8.1
   H+ + FAD + Hexanoyl-CoA <-> FADH2 + (2E)-Hexenoyl-CoA  (cytosol)
   Genes: 2776381470 or 2776381647 or 2776382342 or 2776382577 or 2776383301 or 2776383347 or 2776383399
   KEGG R04751; MetaNetX MNXR109093

56. 3alpha,7alpha,24-trihydroxy-5beta-cholestanoyl-CoA:NAD+ oxidoreductase, EC 1.1.1.35
   NAD + 3alpha,7alpha,24-Trihydroxy-5beta-cholestanoyl-CoA <-> H+ + NADH + 3alpha,7alpha-Dihydroxy-5beta-24-oxocholestanoyl-CoA  (cytosol)
   Genes: 2776381615
   KEGG R04810; MetaNetX MNXR109134

57. acetyl-CoA C-acyltransferase, putative / 3-ketoacyl-CoA thiolase, putative, EC 2.3.1.16, 2.3.1.9
   CoA + 3alpha,7alpha-Dihydroxy-5beta-24-oxocholestanoyl-CoA -> Propionyl-CoA + Chenodeoxyglycocholoyl-CoA  (cytosol)
   Genes: 2776382512 or 2776382513

58. Propanoyl-CoA:(acceptor) 2,3-oxidoreductase, EC 1.3.8.1
   2 H+ + FAD + Propionyl-CoA -> Acrylyl-CoA + FADH2  (cytosol)
   Genes: 2776381470 or 2776381647 or 2776382342 or 2776382577 or 2776383301 or 2776383347 or 2776383399
   KEGG R00924; MetaNetX MNXR103101

59. Propanoyl-CoA:(acceptor) 2,3-oxidoreductase, EC 1.3.8.7
   2 H+ + Propionyl-CoA + Electron-transferring flavoprotein -> Acrylyl-CoA + Reduced electron-transferring flavoprotein  (cytosol)
   Genes: 2776381470 or 2776382342 or 2776382577 or 2776383301 or 2776383347 or 2776383399
   KEGG R04432; MetaNetX MNXR108886

60. 3alpha,7alpha,12alpha,24-tetrahydroxy-5beta-cholestanoyl-CoA:NAD+ oxidoreductase, EC 1.1.1.35
   NAD + 3alpha,7alpha,12alpha,24-Tetrahydroxy-5beta-cholestanoyl-CoA <-> H+ + NADH + 3alpha,7alpha,12alpha-Trihydroxy-5beta-24-oxocholestanoyl-CoA  (cytosol)
   Genes: 2776381615
   KEGG R04812; MetaNetX MNXR109136

61. 3alpha,7alpha,12alpha,24-tetrahydroxy-5beta-cholestanoyl-CoA:NAD+ oxidoreductase, EC 1.1.1.35
   NAD + (24R,25R)-3alpha,7alpha,12alpha,24-Tetrahydroxy-5beta-cholestan-26- oyl-CoA <-> H+ + NADH + 3alpha,7alpha,12alpha-Trihydroxy-5beta-24-oxocholestanoyl-CoA  (cytosol)
   Genes: 2776381615

62. (3S)-3-Hydroxyacyl-CoA:NAD+ oxidoreductase, EC 1.1.1.35
   NAD + (Hydroxymethylphenyl)succinyl-CoA <-> H+ + NADH + Benzoylsuccinyl-CoA  (cytosol)
   Genes: 2776381615
   KEGG R05575; MetaNetX MNXR109693

63. cis-2-Methyl-5-isopropylhexa-2,5-dienoyl-CoA hydro-lyase, EC 4.2.1.17
   H2O + cis-2-Methyl-5-isopropylhexa-2,5-dienoyl-CoA <-> 3-Hydroxy-2,6-dimethyl-5-methylene-heptanoyl-CoA  (cytosol)
   Genes: 2776381616
   KEGG R06411; MetaNetX MNXR110228

64. trans-2-Methyl-5-isopropylhexa-2,5-dienoyl-CoA hydro-lyase, EC 4.2.1.17
   H2O + trans-2-Methyl-5-isopropylhexa-2,5-dienoyl-CoA <-> 3-Hydroxy-2,6-dimethyl-5-methylene-heptanoyl-CoA  (cytosol)
   Genes: 2776381616
   KEGG R06412; MetaNetX MNXR110229

65. (S)-3-hydroxyacyl-CoA:NAD+ oxidoreductase, EC 1.1.1.157
   H+ + NADH + 3-Oxoadipyl-CoA -> NAD + (3S)-3-Hydroxyadipyl-CoA  (cytosol)
   Genes: 2776381615
   KEGG R06941; MetaNetX MNXR100555

66. (3S)-3-hydroxyacyl-CoA hydro-lyase, EC 4.2.1.17
   H2O + 5-Carboxy-2-pentenoyl-CoA <-> H+ + (3S)-3-Hydroxyadipyl-CoA  (cytosol)
   Genes: 2776381616
   MetaNetX MNXR110666

67. (3S)-3-Hydroxyacyl-CoA hydro-lyase, EC 4.2.1.74
   (S)-3-Hydroxyacyl-CoA <-> H2O + trans-2-Enoyl-CoA  (cytosol)
   Genes: 2776381616
   KEGG R02685; MetaNetX MNXR107667

68. (3R)-3-Hydroxyacyl-CoA hydro-lyase, EC 4.2.1.17
   (R)-3-Hydroxyacyl-CoA <-> H2O + cis-2,3-Dehydroacyl-CoA  (cytosol)
   Genes: 2776381616
   KEGG R03224; MetaNetX MNXR108030

69. rxn07679, EC 4.2.1.74
   3-Hydroxy-OPC8-CoA <-> H2O + trans-2-Enoyl-OPC8-CoA  (cytosol)
   Genes: 2776381616
   KEGG R07889; MetaNetX MNXR111472

70. rxn07683, EC 4.2.1.74
   3-Hydroxy-OPC6-CoA <-> H2O + trans-2-Enoyl-OPC6-CoA  (cytosol)
   Genes: 2776381616
   KEGG R07893; MetaNetX MNXR111476

71. rxn07687, EC 4.2.1.74
   3-Hydroxy-OPC4-CoA <-> H2O + trans-2-Enoyl-OPC4-CoA  (cytosol)
   Genes: 2776381616
   KEGG R07897; MetaNetX MNXR111480

72. 3-hydroxy-5-methylhex-4-enoyl-CoA hydro-lyase, EC 4.2.1.17
   H2O + (2E)-5-Methylhexa-2,4-dienoyl-CoA <-> 3-Hydroxy-5-methylhex-4-enoyl-CoA  (cytosol)
   Genes: 2776381616
   KEGG R08093; MetaNetX MNXR111672

73. 3-hydroxy-5-methylhex-4-enoyl-CoA:NAD+ oxidoreductase, EC 1.1.1.35
   NAD + 3-Hydroxy-5-methylhex-4-enoyl-CoA <-> H+ + NADH + 5-Methyl-3-oxo-4-hexenoyl-CoA  (cytosol)
   Genes: 2776381615
   KEGG R08094; MetaNetX MNXR111673

74. acyl-CoA dehydrogenase (octadecanoyl-CoA), EC 1.3.8.7
   2 H+ + FAD + strcoa -> FADH2 + (2E)-Octadecenoyl-CoA  (cytosol)
   Genes: 2776381470 or 2776382342 or 2776382577 or 2776383301 or 2776383347 or 2776383399

75. 3-hydroxyacyl-CoA dehydratase (3-hydroxyoctadecanoyl-CoA), EC 4.2.1.17
   (S)-3-Hydroxyoctadecanoyl-CoA <-> H2O + (2E)-Octadecenoyl-CoA  (cytosol)
   Genes: 2776381616

76. 3-hydroxyacyl-CoA dehydrogenase (3-oxooctadecanoyl-CoA), EC 1.1.1.35
   NAD + (S)-3-Hydroxyoctadecanoyl-CoA -> H+ + NADH + 3-Oxostearoyl-CoA  (cytosol)
   Genes: 2776381615

77. 3-ketoacyl-CoA thiolase, EC 2.3.1.16, 2.3.1.9
   CoA + 3-Oxostearoyl-CoA -> H+ + Acetyl-CoA + Palmitoyl-CoA  (cytosol)
   Genes: 2776382512 or 2776382513

78. Palmitoyl-CoA:oxygen 2-oxidoreductase, EC 1.3.8.7
   H+ + FAD + Palmitoyl-CoA -> FADH2 + (2E)-Hexadecenoyl-CoA  (cytosol)
   Genes: 2776381470 or 2776382342 or 2776382577 or 2776383301 or 2776383347 or 2776383399
   KEGG R01279; MetaNetX MNXR95301

79. 3-Hydroxy-2-methylpropanoate:NAD+ oxidoreductase, EC 1.1.1.35
   NAD + (2R)-3-hydroxy-2-methylpropanoate <-> H+ + NADH + (2S)-2-methyl-3-oxopropanoate  (cytosol)
   Genes: 2776381615

Genes: 2776382512, 2776382513, 2776381470, 2776381647, 2776382342, 2776382577, 2776383301, 2776383347, 2776383399, 2776381615, 2776381616

Subsystem: oleate beta-oxidation